Mus musculus (SchroederLabWSU/ecMMU1868-TPS): genome-scale metabolic model of Mus musculus
File ecMMU1868a-pap_final.yml in the GitHub repository SchroederLabWSU/ecMMU1868-TPS.

The model has 25500 reactions, 7743 metabolites and 1868 genes. Metabolites by compartment: cytoplasm 4016, extracellular 1577, mitochondrion 691, endoplasmic_reticulum 571, peroxisome 313, lysosome 233, Golgi 227, nucleus 94, perisynaptic astrocytic process 10, synaptic cleft 10, inner mitochondrial compartment 1.

Subsystems (reactions, genes):
- Transport, extracellular: 6163, 291
- Fatty acid oxidation: 2837, 84
- Reactions with no subsystem: 2068, 1850
- Exchange/demand reaction: 1785, 0
- Transport, mitochondrial: 1583, 54
- Drug metabolism: 1421, 65
- Fatty acid synthesis: 1091, 60
- Nucleotide interconversion: 488, 114
- Peptide metabolism: 484, 0
- Bile acid synthesis: 469, 75
- Miscellaneous: 409, 121
- Transport, endoplasmic reticular: 367, 16
- Transport, lysosomal: 335, 26
- Cholesterol metabolism: 317, 36
- Transport, peroxisomal: 263, 13
- Inositol phosphate metabolism: 253, 87
- Sphingolipid metabolism: 237, 123
- Steroid metabolism: 223, 69
- Arachidonic acid metabolism: 217, 53
- Tyrosine metabolism: 202, 51
- Eicosanoid metabolism: 198, 38
- Transport, golgi apparatus: 188, 13
- Starch and sucrose metabolism: 187, 28
- Glycerophospholipid metabolism: 170, 105
- Keratan sulfate degradation: 157, 11
- Androgen and estrogen synthesis and metabolism: 155, 55
- Glycolysis/gluconeogenesis: 151, 78
- Transport, nuclear: 135, 4
- Vitamin A metabolism: 119, 43
- Glycosphingolipid metabolism: 115, 51
- Valine, leucine, and isoleucine metabolism: 112, 40
- Chondroitin synthesis: 106, 41
- Tryptophan metabolism: 101, 46
- Pyruvate metabolism: 96, 41
- Keratan sulfate synthesis: 96, 19
- Pyrimidine catabolism: 93, 29
- Phenylalanine metabolism: 86, 33
- Lysine metabolism: 84, 38
- Pentose phosphate pathway: 83, 23
- Purine catabolism: 83, 29
- Folate metabolism: 83, 13
- Methionine and cysteine metabolism: 82, 34
- Propanoate metabolism: 81, 40
- Phosphatidylinositol phosphate metabolism: 80, 37
- Chondroitin sulfate degradation: 78, 10
- Arginine and proline metabolism: 76, 30
- Glycine, serine, alanine, and threonine metabolism: 74, 29
- Fructose and mannose metabolism: 66, 31
- Glutathione metabolism: 58, 20
- Aminosugar metabolism: 57, 31
- Urea cycle: 56, 23
- NAD metabolism: 54, 30
- Glyoxylate and dicarboxylate metabolism: 46, 29
- Blood group synthesis: 45, 10
- Linoleate metabolism: 45, 36
- Citric acid cycle: 44, 28
- Pyrimidine synthesis: 41, 21
- Cytochrome metabolism: 39, 26
- Oxidative phosphorylation: 39, 102
- Leukotriene metabolism: 39, 22
- Tetrahydrobiopterin metabolism: 34, 13
- Heparan sulfate degradation: 33, 6
- Galactose metabolism: 32, 18
- O-glycan metabolism: 30, 22
- Histidine metabolism: 26, 19
- Glutamate metabolism: 26, 15
- CoA synthesis: 26, 10
- Beta-Alanine metabolism: 22, 15
- Triacylglycerol synthesis: 22, 21
- Heme synthesis: 21, 10
- Purine synthesis: 21, 9
- Vitamin C metabolism: 21, 11
- N-glycan synthesis: 20, 5
- Alanine and aspartate metabolism: 19, 14
- Ubiquinone synthesis: 17, 5
- N-glycan degradation: 17, 11
- Vitamin D metabolism: 16, 2
- Taurine and hypotaurine metabolism: 14, 6
- Vitamin B2 metabolism: 13, 10
- Biotin metabolism: 12, 2
- Dietary fiber binding: 12, 0
- C5-branched dibasic acid metabolism: 12, 3
- Hyaluronan metabolism: 12, 7
- Vitamin B6 metabolism: 11, 4
- Butanoate metabolism: 10, 8
- Exchange and demand reactions: 9, 0
- Vitamin E metabolism: 9, 0
- Limonene and pinene degradation: 9, 3
- Heme degradation: 8, 6
- Squalene and cholesterol synthesis: 8, 6
- N-glycan metabolism: 8, 5
- ROS detoxification: 7, 4
- CoA catabolism: 7, 6
- D-alanine metabolism: 6, 3
- Thiamine metabolism: 6, 2
- Nucleotide salvage pathway: 3, 2
- R group synthesis: 2, 0
- Hippurate metabolism: 2, 0
- Lipoate metabolism: 2, 1
- Vitamin B12 metabolism: 1, 0
- Alkaloid synthesis: 1, 1
- Protein formation: 1, 0
- Nucleotide metabolism: 1, 1
- Nucleotide sugar metabolism: 1, 1

Biomass reaction Generic Human Biomass Reaction: 0.505626 L-Alanine [cytoplasm] + 0.35926 L-Arginine [cytoplasm] + 0.279425 L-Asparagine [cytoplasm] + 0.352607 L-Aspartate [cytoplasm] + 20.745 Adenosine Triphosphate [cytoplasm] + 0.1495 Cholesterol [cytoplasm] + 0.003145 Cardiolipin [cytoplasm] + 0.039036 Cytidine-5'-Triphosphate [cytoplasm] + 0.046571 L-Cysteine [cytoplasm] + 0.013183 Deoxyadenosine Triphosphate [nucleus] + 0.009442 Deoxycytidine-5'-Triphosphate [nucleus] + 0.009898 Deoxyguanosine-5'-Triphosphate [nucleus] + 0.013091 Deoxythymidine-5'-Triphosphate [nucleus] + 0.275194 D-Glucose 6-Phosphate [cytoplasm] + 0.325996 L-Glutamine [cytoplasm] + 0.385872 L-Glutamate [cytoplasm] + 0.538891 Glycine [cytoplasm] + 0.036117 Guanosine-5'-Triphosphate [cytoplasm] + 20.6508 Water [cytoplasm] + 0.126406 L-Histidine [cytoplasm] + 0.286078 L-Isoleucine [cytoplasm] + 0.545544 L-Leucine [cytoplasm] + 0.592114 L-Lysine [cytoplasm] + 0.153018 L-Methionine [cytoplasm] + 0.0273 1-Phosphatidyl-1D-Myo-Inositol [cytoplasm] + 2.625e-05 Phosphatidylcholine [cytoplasm] + 0.0535 Phosphatidylethanolamine [cytoplasm] + 0.0034 Phosphatidylglycerol [cytoplasm] + 0.259466 L-Phenylalanine [cytoplasm] + 0.412484 L-Proline [cytoplasm] + 0.915963 prot_standard [cytoplasm] + 0.02376 Phosphatidylserine [cytoplasm] + 0.392525 L-Serine [cytoplasm] + 0.01611 Sphingomyelin [cytoplasm] + 0.31269 L-Threonine [cytoplasm] + 0.013306 L-Tryptophan [cytoplasm] + 0.159671 L-Tyrosine [cytoplasm] + 0.053446 Uridine-5'-TrIphosphate [cytoplasm] + 0.352607 L-Valine [cytoplasm] => 20.6508 Adenosine Diphosphate [cytoplasm] + 20.6508 Proton [cytoplasm] + 20.6508 Orthophosphate [cytoplasm]